# Cardiolipin Biosynthesis CL(18:0/18:2(9Z,12Z)/18:2(9Z,12Z)/18:0) (SMP0028222, PW029099)

Organism: Homo sapiens
Category: Metabolite Pathway / Metabolic

## Summary
Cardiolipin (CL) is an important component of the inner mitochondrial membrane where it constitutes about 20% of the total lipid composition. It is essential for the optimal function of numerous enzymes that are involved in mitochondrial energy metabolism. (Wikipedia) Cardiolipin biosynthesis occurs mainly in the mitochondria, but there also exists an alternative synthesis route for CDP-diacylglycerol that takes place in the endoplasmic reticulum. This second route may supplement this pathway. All membrane-localized enzymes are coloured dark green in the image. First, dihydroxyacetone phosphate (or glycerone phosphate) from glycolysis is used by the cytosolic enzyme glycerol-3-phosphate dehydrogenase [NAD(+)] to synthesize sn-glycerol 3-phosphate. Second, the mitochondrial outer membrane enzyme glycerol-3-phosphate acyltransferase esterifies an acyl-group to the sn-1 position of sn-glycerol 3-phosphate to form 1-acyl-sn-glycerol 3-phosphate (lysophosphatidic acid or LPA). Third, the enzyme 1-acyl-sn-glycerol-3-phosphate acyltransferase converts LPA into phosphatidic acid (PA or 1,2-diacyl-sn-glycerol 3-phosphate) by esterifying an acyl-group to the sn-2 position of the glycerol backbone. PA is then transferred to the inner mitochondrial membrane to continue cardiolipin synthesis. Fourth, magnesium-dependent phosphatidate cytidylyltransferase catalyzes the conversion of PA into CDP-diacylglycerol. Fifth, CDP-diacylglycerol--glycerol-3-phosphate 3-phosphatidyltransferase synthesizes phosphatidylglycerophosphate (PGP). Sixth, phosphatidylglycerophosphatase and protein-tyrosine phosphatase dephosphorylates PGP to form phosphatidylglycerol (PG). Last, cardiolipin synthase catalyzes the synthesis of cardiolipin by transferring a phosphatidyl group from a second CDP-diacylglycerol to PG. It requires a divalent metal cation cofactor.

## Proteins
Phosphatidate cytidylyltransferase 2 (CDS2, O95674); Cardiolipin synthase (CRLS1, Q9UJA2); CDP-diacylglycerol--glycerol-3-phosphate 3-phosphatidyltransferase, mitochondrial (PGS1, Q32NB8); Glycerol-3-phosphate acyltransferase 1, mitochondrial (GPAM, Q9HCL2); Glycerol-3-phosphate dehydrogenase [NAD(+)], cytoplasmic (GPD1, P21695); Phosphatidylglycerophosphatase and protein-tyrosine phosphatase 1 (PTPMT1, Q8WUK0); 1-acyl-sn-glycerol-3-phosphate acyltransferase epsilon (AGPAT5, Q9NUQ2)

## Metabolites
CDP-DG(18:0/18:2(9Z,12Z)); CDP-DG(18:2(9Z,12Z)/18:0); CL(18:0/18:2(9Z,12Z)/18:2(9Z,12Z)/18:0); Coenzyme A; Cytidine monophosphate; Cytidine triphosphate; Dihydroxyacetone phosphate; Glycerol 3-phosphate; Hydrogen Ion; LPA(18:0/0:0); Linoleoyl-CoA; NAD; NADH; PA(18:0/18:2(9Z,12Z)); PG(18:0/18:2(9Z,12Z)); PGP(18:0/18:2(9Z,12Z)); Phosphate; Pyrophosphate; Stearoyl-CoA; Water

## Reactions
1. NADH + Dihydroxyacetone phosphate + Hydrogen Ion => NAD + Glycerol 3-phosphate; catalysed by Glycerol-3-phosphate dehydrogenase [NAD(+)], cytoplasmic (GPD1)
2. Stearoyl-CoA + Glycerol 3-phosphate => Coenzyme A + LPA(18:0/0:0); catalysed by Glycerol-3-phosphate acyltransferase 1, mitochondrial (GPAM)
3. Linoleoyl-CoA + LPA(18:0/0:0) => Coenzyme A + PA(18:0/18:2(9Z,12Z)); catalysed by 1-acyl-sn-glycerol-3-phosphate acyltransferase epsilon (AGPAT5)
4. Cytidine triphosphate + PA(18:0/18:2(9Z,12Z)) => CDP-DG(18:0/18:2(9Z,12Z)) + Pyrophosphate; catalysed by Phosphatidate cytidylyltransferase 2 (CDS2); EC 2.7.7.41
5. CDP-DG(18:0/18:2(9Z,12Z)) + Glycerol 3-phosphate => Cytidine monophosphate + PGP(18:0/18:2(9Z,12Z)); catalysed by CDP-diacylglycerol--glycerol-3-phosphate 3-phosphatidyltransferase, mitochondrial (PGS1); EC 2.7.8.5
6. Water + PGP(18:0/18:2(9Z,12Z)) => PG(18:0/18:2(9Z,12Z)) + Phosphate; catalysed by Phosphatidylglycerophosphatase and protein-tyrosine phosphatase 1 (PTPMT1)
7. PG(18:0/18:2(9Z,12Z)) + CDP-DG(18:2(9Z,12Z)/18:0) => Cytidine monophosphate + CL(18:0/18:2(9Z,12Z)/18:2(9Z,12Z)/18:0); catalysed by Cardiolipin synthase (CRLS1)

## Linked pathways
Glycolysis via Dihydroxyacetone phosphate

## References
PMID 16678169, PMID 21173190, PMID 22409430, PMID 18238778, PMID 16460752, PMID 24549054, PMID 7772607, PMID 14702039, PMID 17974005